One subsystem of model_modified (SysBioChalmers/EnzymeConstrained_humanModels), a genome-scale metabolic model of Homo sapiens: 33 reactions and 17 genes.

- H2O + sulfoglycolithocholate → glycolithocholate + H+ + sulfate in the cytosol. Steryl-Sulfatase (EC 3.1.6.2), encoded by STS. PMID 1606923, 10049998.
- AMP + choloyl-CoA + PPi ⇌ ATP + cholate + CoA in the endoplasmic reticulum. HMR_1848 (EC 6.2.1.7), encoded by SLC27A5 or SLC27A2. PMID 10749848, 10884298, 438652.
- cholate [extracellular] + GSH [cytosol] + HCO3- [cytosol] ⇌ cholate [cytosol] + GSH [extracellular] + HCO3- [extracellular]. HMR_1875, encoded by SLC7A9 or SLCO1A2 or SLCO1B3. PMID 11076394, 11076396, 14579113.
- cholate [extracellular] + glutathionyl-leukotriene C4 [cytosol] + HCO3- [cytosol] ⇌ cholate [cytosol] + glutathionyl-leukotriene C4 [extracellular] + HCO3- [extracellular]. HMR_1880, encoded by SLC7A9 or SLCO1A2 or SLCO1B3. PMID 11076394, 11076396, 14579113.
- cholate [extracellular] + HCO3- [cytosol] + S-glutathionyl-2-4-dinitrobenzene [cytosol] ⇌ cholate [cytosol] + HCO3- [extracellular] + S-glutathionyl-2-4-dinitrobenzene [extracellular]. HMR_1881, encoded by SLC7A9 or SLCO1A2 or SLCO1B3. PMID 11076394, 11076396, 14579113.
- cholate [extracellular] + HCO3- [cytosol] + S-glutathionyl-ethacrynic acid [cytosol] ⇌ cholate [cytosol] + HCO3- [extracellular] + S-glutathionyl-ethacrynic acid [extracellular]. HMR_1882, encoded by SLC7A9 or SLCO1A2 or SLCO1B3. PMID 11076394, 11076396, 14579113.
- glycocholate [extracellular] + GSH [cytosol] + HCO3- [cytosol] ⇌ glycocholate [cytosol] + GSH [extracellular] + HCO3- [extracellular]. HMR_1876, encoded by SLC7A9 or SLCO1A2 or SLCO1B3. PMID 11076394, 11076396, 14579113.
- ATP [cytosol] + glycocholate [cytosol] + H2O [cytosol] → ADP [cytosol] + glycocholate [extracellular] + Pi [cytosol]. HMR_1868, encoded by ABCB11 or ABCC3 or ABCC4 or SLC51A or SLC51B or ENSG00000276582. PMID 12663868, 17404808, 11076396.
- glycocholate [extracellular] + Na+ [extracellular] → glycocholate [cytosol] + Na+ [cytosol]. HMR_1862, encoded by SLC10A1 or SLC10A2. PMID 15297262.
- glutathionyl-leukotriene C4 [cytosol] + glycocholate [extracellular] + HCO3- [cytosol] ⇌ glutathionyl-leukotriene C4 [extracellular] + glycocholate [cytosol] + HCO3- [extracellular]. HMR_1883, encoded by SLC7A9 or SLCO1A2 or SLCO1B3. PMID 11076394, 11076396, 14579113.
- chenodiol [extracellular] + glutathionyl-leukotriene C4 [cytosol] + HCO3- [cytosol] ⇌ chenodiol [cytosol] + glutathionyl-leukotriene C4 [extracellular] + HCO3- [extracellular]. HMR_1886, encoded by SLC7A9 or SLCO1A2 or SLCO1B3. PMID 11076394, 11076396, 14579113.
- 2 ATP [cytosol] + chenodiol [cytosol] + 2 H2O [cytosol] → 2 ADP [cytosol] + chenodiol [extracellular] + 2 Pi [cytosol]. HMR_1853, encoded by ABCC2 or ABCC1 or ENSG00000278183. PMID 14716480, 15209530, 15297262.
- chenodiol [extracellular] + 2 Na+ [extracellular] → chenodiol [cytosol] + 2 Na+ [cytosol]. HMR_1864, encoded by SLC10A1 or SLC10A2. PMID 11076396, 11819755, 17404808, 6384004.
- chenodiol [extracellular] + HCO3- [cytosol] + S-glutathionyl-2-4-dinitrobenzene [cytosol] ⇌ chenodiol [cytosol] + HCO3- [extracellular] + S-glutathionyl-2-4-dinitrobenzene [extracellular]. HMR_1887, encoded by SLC7A9 or SLCO1A2 or SLCO1B3. PMID 11076394, 11076396, 14579113.
- chenodiol [extracellular] + HCO3- [cytosol] + S-glutathionyl-ethacrynic acid [cytosol] ⇌ chenodiol [cytosol] + HCO3- [extracellular] + S-glutathionyl-ethacrynic acid [extracellular]. HMR_1888, encoded by SLC7A9 or SLCO1A2 or SLCO1B3. PMID 11076394, 11076396, 14579113.
- GSH [cytosol] + HCO3- [cytosol] + taurocholate [extracellular] ⇌ GSH [extracellular] + HCO3- [extracellular] + taurocholate [cytosol]. HMR_1877, encoded by SLC7A9 or SLCO1A2 or SLCO1B3. PMID 11076394, 11076396, 14579113.
- GSH [cytosol] + HCO3- [cytosol] + taurochenodeoxycholate [extracellular] ⇌ GSH [extracellular] + HCO3- [extracellular] + taurochenodeoxycholate [cytosol]. HMR_1879, encoded by SLC7A9 or SLCO1A2 or SLCO1B3. PMID 11076394, 11076396, 14579113.
- glycocholate [extracellular] + HCO3- [cytosol] + S-glutathionyl-2-4-dinitrobenzene [cytosol] ⇌ glycocholate [cytosol] + HCO3- [extracellular] + S-glutathionyl-2-4-dinitrobenzene [extracellular]. HMR_1884, encoded by SLC7A9 or SLCO1A2 or SLCO1B3. PMID 11076394, 11076396, 14579113.
- glycocholate [extracellular] + HCO3- [cytosol] + S-glutathionyl-ethacrynic acid [cytosol] ⇌ glycocholate [cytosol] + HCO3- [extracellular] + S-glutathionyl-ethacrynic acid [extracellular]. HMR_1885, encoded by SLC7A9 or SLCO1A2 or SLCO1B3. PMID 11076394, 11076396, 14579113.
- glutathionyl-leukotriene C4 [cytosol] + HCO3- [cytosol] + taurocholate [extracellular] ⇌ glutathionyl-leukotriene C4 [extracellular] + HCO3- [extracellular] + taurocholate [cytosol]. HMR_1889, encoded by SLC7A9 or SLCO1A2 or SLCO1B3. PMID 11076394, 11076396, 14579113.
- glutathionyl-leukotriene C4 [cytosol] + HCO3- [cytosol] + taurochenodeoxycholate [extracellular] ⇌ glutathionyl-leukotriene C4 [extracellular] + HCO3- [extracellular] + taurochenodeoxycholate [cytosol]. HMR_1892, encoded by SLC7A9 or SLCO1A2 or SLCO1B3. PMID 11076394, 11076396, 14579113.
- HCO3- [cytosol] + S-glutathionyl-2-4-dinitrobenzene [cytosol] + taurocholate [extracellular] ⇌ HCO3- [extracellular] + S-glutathionyl-2-4-dinitrobenzene [extracellular] + taurocholate [cytosol]. HMR_1890, encoded by SLC7A9 or SLCO1A2 or SLCO1B3. PMID 11076394, 11076396, 14579113.
- HCO3- [cytosol] + S-glutathionyl-ethacrynic acid [cytosol] + taurocholate [extracellular] ⇌ HCO3- [extracellular] + S-glutathionyl-ethacrynic acid [extracellular] + taurocholate [cytosol]. HMR_1891, encoded by SLC7A9 or SLCO1A2 or SLCO1B3. PMID 11076394, 11076396, 14579113.
- HCO3- [cytosol] + S-glutathionyl-2-4-dinitrobenzene [cytosol] + taurochenodeoxycholate [extracellular] ⇌ HCO3- [extracellular] + S-glutathionyl-2-4-dinitrobenzene [extracellular] + taurochenodeoxycholate [cytosol]. HMR_1893, encoded by SLC7A9 or SLCO1A2 or SLCO1B3. PMID 11076394, 11076396, 14579113.
- HCO3- [cytosol] + S-glutathionyl-ethacrynic acid [cytosol] + taurochenodeoxycholate [extracellular] ⇌ HCO3- [extracellular] + S-glutathionyl-ethacrynic acid [extracellular] + taurochenodeoxycholate [cytosol]. HMR_1894, encoded by SLC7A9 or SLCO1A2 or SLCO1B3. PMID 11076394, 11076396, 14579113.
- ATP [cytosol] + H2O [cytosol] + taurochenodeoxycholate [cytosol] → ADP [cytosol] + Pi [cytosol] + taurochenodeoxycholate [extracellular]. HMR_1872, encoded by ABCB11 or ABCC1 or ABCC3 or ABCC4 or SLC51A or SLC51B or ENSG00000276582 or ENSG00000278183. PMID 12663868, 17404808, 11076396.
- 2 Na+ [extracellular] + taurochenodeoxycholate [extracellular] → 2 Na+ [cytosol] + taurochenodeoxycholate [cytosol]. HMR_1866, encoded by SLC10A1 or SLC10A2. PMID 11076396, 11819755, 17404808, 6384004.
- ATP [cytosol] + H2O [cytosol] + taurocholate [cytosol] → ADP [cytosol] + Pi [cytosol] + taurocholate [extracellular]. HMR_1870, encoded by ABCB11 or ABCC3 or ABCC4 or SLC51A or SLC51B or ENSG00000276582. PMID 12663868, 17404808, 11076396.
- 2 Na+ [extracellular] + taurocholate [extracellular] → 2 Na+ [cytosol] + taurocholate [cytosol]. HMR_1865, encoded by SLC10A1 or SLC10A2. PMID 11076396, 11819755, 17404808, 6384004.
- glycocholate [extracellular] + 2 Na+ [extracellular] → glycocholate [cytosol] + 2 Na+ [cytosol]. HMR_1863, encoded by SLC10A1 or SLC10A2. PMID 11076396, 11819755, 17404808, 6384004.
- ATP [cytosol] + bilirubin-bisglucuronoside [cytosol] + H2O [cytosol] → ADP [cytosol] + bilirubin-bisglucuronoside [extracellular] + Pi [cytosol]. HMR_1896, encoded by ABCC2 or ABCC1 or ENSG00000278183. PMID 16983557, 16847695.
- glycochenodeoxycholate [extracellular] + 2 Na+ [extracellular] → glycochenodeoxycholate [cytosol] + 2 Na+ [cytosol]. HMR_1867, encoded by SLC10A1 or SLC10A2. PMID 11076396, 11819755, 17404808, 6384004.
- ATP [cytosol] + glycochenodeoxycholate [cytosol] + H2O [cytosol] → ADP [cytosol] + glycochenodeoxycholate [extracellular] + Pi [cytosol]. HMR_1874, encoded by ABCB11 or ABCC3 or ABCC4 or SLC51A or SLC51B or ENSG00000276582. PMID 12663868, 17404808, 11076396.

Subsystem: Bile acid recycling